Path2Models BMID000000141037: Glycolysis / Gluconeogenesis
Organism: Acidothermus cellulolyticus (strain ATCC 43068 / 11B)
41 reactions and 68 genes.
The model assigns no subsystems; reactions are grouped by the KEGG pathway of their KEGG reaction, so a group may be only a fragment of its pathway. Arrows are two-way because the pipeline did not curate directions.

1. D-fructose-1,6-bisphosphate D-glyceraldehyde-3-phosphate-lyase (glycerone-phosphate-forming), EC 4.1.2.13
   D-fructofuranose 1,6-bisphosphate(4-) ⇌ D-glyceraldehyde 3-phosphate + glycerone phosphate  (intracellular)
   Genes: Acel_0721 or Acel_2125 or MetaCyc_GIXW_737_MONOMER or MetaCyc_GIXW_2181_MONOMER

2. D-glyceraldehyde-3-phosphate:NAD+ oxidoreductase (phosphorylating), EC 1.2.1.12, 1.2.1.13, 1.2.1.59
   H(+) + NADH(2-) + 3-phosphonato-D-glyceroyl phosphate(4-) ⇌ D-glyceraldehyde 3-phosphate + NAD(+) + phosphate  (intracellular)
   Genes: Acel_1114 or MetaCyc_GIXW_1139_MONOMER

3. D-glyceraldehyde-3-phosphate aldose-ketose-isomerase, EC 5.3.1.1
   glycerone phosphate ⇌ D-glyceraldehyde 3-phosphate  (intracellular)
   Genes: Acel_1115 or MetaCyc_GIXW_1140_MONOMER

4. D-glyceraldehyde-3-phosphate:NADP+ oxidoreductase (phosphorylating), EC 1.2.1.13, 1.2.1.59
   H(+) + 3-phosphonato-D-glyceroyl phosphate(4-) + NADPH ⇌ NADP(+) + D-glyceraldehyde 3-phosphate + phosphate  (intracellular)
   Genes: Acel_1114

5. D-glyceraldehyde-3-phosphate:ferredoxin oxidoreductase, EC 1.2.7.5, 1.2.7.6
   2 H(+) + 3-phospho-D-glycerate + 2 reduced ferredoxin ⇌ 2 oxidized ferredoxin + H2O + D-glyceraldehyde 3-phosphate  (intracellular)

6. pyruvate:ferredoxin 2-oxidoreductase (CoA-acetylating), EC 1.2.7.-, 1.2.7.1
   H(+) + CO(2) + reduced ferredoxin + acetyl-CoA(4-) ⇌ CoA + oxidized ferredoxin + pyruvate  (intracellular)
   Genes: Acel_0700 or Acel_0701 or Acel_0702 or Acel_0031 or Acel_0032 or Acel_0033 or Acel_0394 or Acel_0588 or Acel_0589 or Acel_0590 or Acel_0936 or Acel_1046 or MetaCyc_GIXW_714_MONOMER or MetaCyc_GIXW_715_MONOMER or MetaCyc_GIXW_716_MONOMER

7. pyruvate:thiamin diphosphate acetaldehydetransferase (decarboxylating), EC 1.2.4.1, 2.2.1.6, 4.1.1.1
   H(+) + H(+) + pyruvate + Thiamine diphosphate ⇌ CO(2) + 2-Hydroxyethyl-ThPP  (intracellular)
   Genes: Acel_0032 or Acel_0033 or Acel_0589 or Acel_0590 or Acel_1046 or Acel_0706 or Acel_0707 or Acel_0031 or Acel_0394 or Acel_0588 or Acel_0936 or Acel_0700 or Acel_0701 or Acel_0702 or MetaCyc_GIXW_36_MONOMER or MetaCyc_GIXW_603_MONOMER or MetaCyc_GIXW_1070_MONOMER

8. R03270, EC 1.2.4.1
   H(+) + [Dihydrolipoyllysine-residue acetyltransferase] S-acetyldihydrolipoyllysine + Thiamine diphosphate ⇌ 2-Hydroxyethyl-ThPP + Enzyme N6-(lipoyl)lysine  (intracellular)
   Genes: Acel_0032 or Acel_0033 or Acel_0589 or Acel_0590 or Acel_1046 or Acel_0031 or Acel_0394 or Acel_0588 or Acel_0936 or Acel_0700 or Acel_0701 or Acel_0702

9. enzyme N6-(dihydrolipoyl)lysine:NAD+ oxidoreductase, EC 1.8.1.4
   H(+) + NADH(2-) + Enzyme N6-(lipoyl)lysine ⇌ dihydrolipoylprotein + NAD(+)  (intracellular)
   Genes: Acel_0394 or Acel_0936 or Acel_0283 or Acel_0284 or Acel_0586 or Acel_0935 or Acel_0031 or Acel_0032 or Acel_0033 or Acel_0588 or Acel_0589 or Acel_0590 or Acel_1046 or Acel_0700 or Acel_0701 or Acel_0702

10. acetyl-CoA:enzyme N6-(dihydrolipoyl)lysine S-acetyltransferase, EC 2.3.1.12
   dihydrolipoylprotein + acetyl-CoA(4-) ⇌ CoA + [Dihydrolipoyllysine-residue acetyltransferase] S-acetyldihydrolipoyllysine  (intracellular)
   Genes: Acel_0031 or Acel_0588 or Acel_0032 or Acel_0033 or Acel_0394 or Acel_0589 or Acel_0590 or Acel_0936 or Acel_1046 or Acel_0700 or Acel_0701 or Acel_0702

11. Acetaldehyde:NAD+ oxidoreductase, EC 1.17.1.4, 1.2.1.18, 1.2.1.19, 1.2.1.21, 1.2.1.22, 1.2.1.24, 1.2.1.28, 1.2.1.3, 1.2.1.31, 1.2.1.32, 1.2.1.36, 1.2.1.39, 1.2.1.41, 1.2.1.46, 1.2.1.47, 1.2.1.48, 1.2.1.5, 1.2.1.69, 1.2.1.8, 1.5.1.12
   H2O + acetaldehyde + NAD(+) ⇌ 2 H(+) + NADH(2-) + acetate  (intracellular)
   Genes: Acel_0437 or MetaCyc_GIXW_449_MONOMER or MetaCyc_GIXW_1117_MONOMER or MetaCyc_GIXW_1315_MONOMER

12. Acetate:CoA ligase (AMP-forming), EC 6.2.1.1
   diphosphate(3-) + AMP + acetyl-CoA(4-) ⇌ CoA + acetate + ATP  (intracellular)
   Genes: Acel_1068 or Acel_1984 or MetaCyc_GIXW_1092_MONOMER or MetaCyc_GIXW_1754_MONOMER or MetaCyc_GIXW_2029_MONOMER

13. Acetaldehyde:NADP+ oxidoreductase, EC 1.2.1.3, 1.2.1.4, 1.2.1.5
   H2O + NADP(+) + acetaldehyde ⇌ 2 H(+) + acetate + NADPH  (intracellular)
   Genes: Acel_0437

14. Acetate:CoA ligase (ADP-forming), EC 6.2.1.13
   CoA + acetate + ATP ⇌ acetyl-CoA(4-) + ADP + phosphate  (intracellular)
   Genes: Acel_1068 or Acel_1984 or MetaCyc_GIXW_533_MONOMER

15. ethanol:NAD+ oxidoreductase, EC 1.1.1.1, 1.1.1.6, 1.1.1.71, 1.1.1.78
   H(+) + NADH(2-) + acetaldehyde ⇌ ethanol + NAD(+)  (intracellular)
   Genes: Acel_0138

16. Ethanol:NADP+ oxidoreductase, EC 1.1.1.1, 1.1.1.184, 1.1.1.191, 1.1.1.2, 1.1.1.21, 1.1.1.215, 1.1.1.263, 1.1.1.265, 1.1.1.283, 1.1.1.71, 1.1.1.72, 1.1.1.79, 1.1.1.91
   H(+) + NADPH + acetaldehyde ⇌ ethanol + NADP(+)  (intracellular)
   Genes: Acel_0138

17. ethanol:cytochrome c oxidoreductase, EC 1.1.2.8
   2 H(+) + 2 ferrocytochrome c + acetaldehyde ⇌ 2 ferricytochrome c + ethanol  (intracellular)
   Genes: Acel_0138

18. ethanol:cytochrome c oxidoreductase, EC 1.1.2.7
   2 H(+) + 2 a reduced cytochrome cL + acetaldehyde ⇌ ethanol + 2 Cytochrome cL  (intracellular)
   Genes: Acel_0138

19. (S)-Lactate:NAD+ oxidoreductase, EC 1.1.1.27
   H(+) + NADH(2-) + pyruvate ⇌ (S)-lactate + NAD(+)  (intracellular)
   Genes: MetaCyc_GIXW_399_MONOMER

20. ATP:oxaloacetate carboxy-lyase (transphosphorylating;phosphoenolpyruvate-forming), EC 4.1.1.49
   CO(2) + ADP + phosphoenolpyruvate ⇌ ATP + oxaloacetate  (intracellular)
   Genes: Acel_0397

21. GTP:oxaloacetate carboxy-lyase (adding GTP;phosphoenolpyruvate-forming), EC 4.1.1.32
   H(+) + oxaloacetate + GTP ⇌ CO(2) + GDP(2-) + phosphoenolpyruvate  (intracellular)
   Genes: Acel_0397

22. ITP:oxaloacetate carboxy-lyase (adding ITP; phosphoenolpyruvate-forming), EC 4.1.1.32, 4.1.1.49
   H(+) + CO(2) + phosphoenolpyruvate + IDP ⇌ ITP(3-) + oxaloacetate  (intracellular)
   Genes: Acel_0397

23. ATP:pyruvate 2-O-phosphotransferase, EC 2.7.1.40
   pyruvate + ATP ⇌ H(+) + ADP + phosphoenolpyruvate  (intracellular)
   Genes: Acel_1080 or Acel_0747 or MetaCyc_GIXW_1104_MONOMER

24. 2-phospho-D-glycerate hydro-lyase (phosphoenolpyruvate-forming), EC 4.2.1.11
   H2O + phosphoenolpyruvate ⇌ 2-phospho-D-glycerate  (intracellular)
   Genes: Acel_1909 or MetaCyc_GIXW_1951_MONOMER

25. 2-Phospho-D-glycerate 2,3-phosphomutase, EC 5.4.2.1, 5.4.2.4
   3-phospho-D-glycerate ⇌ 2-phospho-D-glycerate  (intracellular)
   Genes: Acel_0075 or Acel_0902 or MetaCyc_GIXW_258_MONOMER or MetaCyc_GIXW_924_MONOMER or MetaCyc_GIXW_1195_MONOMER or MetaCyc_GIXW_80_MONOMER

26. ATP:D-fructose-6-phosphate 1-phosphotransferase, EC 2.7.1.11
   H(+) + D-fructofuranose 1,6-bisphosphate(4-) + ADP ⇌ ATP + beta-D-fructofuranose 6-phosphate(2-)  (intracellular)
   Genes: Acel_0983 or Acel_1877 or MetaCyc_GIXW_1007_MONOMER

27. D-Fructose-1,6-bisphosphate 1-phosphohydrolase, EC 3.1.3.11
   H2O + D-fructofuranose 1,6-bisphosphate(4-) ⇌ beta-D-fructofuranose 6-phosphate(2-) + phosphate  (intracellular)
   Genes: Acel_1877 or Acel_0983 or MetaCyc_GIXW_1918_MONOMER

28. alpha-D-Glucose 6-phosphate ketol-isomerase, EC 5.3.1.9
   beta-D-fructofuranose 6-phosphate(2-) ⇌ alpha-D-glucose 6-phosphate(2-)  (intracellular)
   Genes: Acel_1125 or MetaCyc_GIXW_1150_MONOMER

29. alpha-D-Glucose 6-phosphate ketol-isomerase, EC 5.1.3.15, 5.3.1.9
   alpha-D-glucose 6-phosphate(2-) ⇌ beta-D-glucose 6-phosphate(2-)  (intracellular)
   Genes: Acel_1125

30. D-glucose-6-phosphate aldose-ketose-isomerase, EC 5.3.1.9
   beta-D-fructofuranose 6-phosphate(2-) ⇌ beta-D-glucose 6-phosphate(2-)  (intracellular)
   Genes: Acel_1125 or MetaCyc_GIXW_1150_MONOMER

31. ATP:beta-D-glucose 6-phosphotransferase, EC 2.7.1.1, 2.7.1.2
   H(+) + beta-D-glucose 6-phosphate(2-) + ADP ⇌ beta-D-glucose + ATP  (intracellular)
   Genes: Acel_0573 or Acel_0979 or MetaCyc_GIXW_586_MONOMER or MetaCyc_GIXW_1003_MONOMER

32. D-glucose 1-epimerase, EC 5.1.3.3
   beta-D-glucose ⇌ alpha-D-glucose  (intracellular)
   Genes: Acel_1611

33. ATP:alpha-D-glucose 6-phosphotransferase, EC 2.7.1.1, 2.7.1.2
   H(+) + alpha-D-glucose 6-phosphate(2-) + ADP ⇌ ATP + alpha-D-glucose  (intracellular)
   Genes: Acel_0573 or Acel_0979

34. alpha-D-Glucose 6-phosphate phosphohydrolase, EC 3.1.3.9
   H2O + alpha-D-glucose 6-phosphate(2-) ⇌ phosphate + alpha-D-glucose  (intracellular)
   Genes: Acel_0573 or Acel_0979

35. Polyphosphate:D-glucose 6-phosphotransferase, EC 2.7.1.63
   an oligophosphate + alpha-D-glucose ⇌ an oligophosphate + alpha-D-glucose 6-phosphate(2-)  (intracellular)
   Genes: Acel_0573 or Acel_0979

36. Polyphosphate:D-glucose 6-phosphotransferase, EC 2.7.1.63
   beta-D-glucose + an oligophosphate ⇌ an oligophosphate + beta-D-glucose 6-phosphate(2-)  (intracellular)
   Genes: Acel_0573 or Acel_0979

37. ADP:D-glucose 6-phosphotransferase, EC 2.7.1.147
   H(+) + AMP + beta-D-glucose 6-phosphate(2-) ⇌ beta-D-glucose + ADP  (intracellular)
   Genes: Acel_0573 or Acel_0979

38. ADP:D-glucose 6-phosphotransferase, EC 2.7.1.147
   H(+) + AMP + alpha-D-glucose 6-phosphate(2-) ⇌ ADP + alpha-D-glucose  (intracellular)
   Genes: Acel_0573 or Acel_0979

39. alpha-D-Glucose 1-phosphate 1,6-phosphomutase, EC 5.4.2.10, 5.4.2.2, 5.4.2.5, 5.4.2.6, 5.4.2.8
   alpha-D-glucose 6-phosphate(2-) ⇌ alpha-D-glucose 1-phosphate(2-)  (intracellular)
   Genes: MetaCyc_GIXW_477_MONOMER

40. ADP:D-fructose-6-phosphate 1-phosphotransferase, EC 2.7.1.146
   H(+) + AMP + D-fructofuranose 1,6-bisphosphate(4-) ⇌ ADP + beta-D-fructofuranose 6-phosphate(2-)  (intracellular)
   Genes: Acel_0983 or Acel_1877

41. ATP:3-phospho-D-glycerate 1-phosphotransferase, EC 2.7.2.3
   3-phosphonato-D-glyceroyl phosphate(4-) + ADP ⇌ 3-phospho-D-glycerate + ATP  (intracellular)
   Genes: Acel_1115 or MetaCyc_GIXW_1140_MONOMER

Genes: Acel_0721, Acel_2125, MetaCyc_GIXW_737_MONOMER, MetaCyc_GIXW_2181_MONOMER, Acel_0437, MetaCyc_GIXW_449_MONOMER, MetaCyc_GIXW_1117_MONOMER, MetaCyc_GIXW_1315_MONOMER, Acel_0138, Acel_0032, Acel_0033, Acel_0589, Acel_0590, Acel_1046, Acel_0706, Acel_0707, Acel_0031, Acel_0394, Acel_0588, Acel_0936, Acel_0700, Acel_0701, Acel_0702, MetaCyc_GIXW_36_MONOMER, MetaCyc_GIXW_603_MONOMER, MetaCyc_GIXW_1070_MONOMER, Acel_1080, Acel_0747, MetaCyc_GIXW_1104_MONOMER, Acel_1909, MetaCyc_GIXW_1951_MONOMER, Acel_0075, Acel_0902, MetaCyc_GIXW_258_MONOMER, MetaCyc_GIXW_924_MONOMER, MetaCyc_GIXW_1195_MONOMER, MetaCyc_GIXW_80_MONOMER, Acel_1114, MetaCyc_GIXW_1139_MONOMER, Acel_1115, MetaCyc_GIXW_1140_MONOMER, Acel_0983, Acel_1877, MetaCyc_GIXW_1007_MONOMER, MetaCyc_GIXW_1918_MONOMER, Acel_1125, MetaCyc_GIXW_1150_MONOMER, Acel_0573, Acel_0979, MetaCyc_GIXW_586_MONOMER, MetaCyc_GIXW_1003_MONOMER, Acel_1611, Acel_0283, Acel_0284, Acel_0586, Acel_0935, MetaCyc_GIXW_714_MONOMER, MetaCyc_GIXW_715_MONOMER, MetaCyc_GIXW_716_MONOMER, Acel_1068, Acel_1984, MetaCyc_GIXW_1092_MONOMER, MetaCyc_GIXW_1754_MONOMER, MetaCyc_GIXW_2029_MONOMER, Acel_0397, MetaCyc_GIXW_533_MONOMER, MetaCyc_GIXW_477_MONOMER, MetaCyc_GIXW_399_MONOMER